Microbial metabolism in diverse environments - Enterobacter huaxiensis (part 2 of 2)
KEGG pathway ehu01120
Organism: Enterobacter huaxiensis (Prokaryotes > Bacteria > Enterobacteria > Enterobacter)
The steps and any description are KEGG's general ones. This genome's genes are matched to them by orthology.

Further reactions
- Pyruvate + Succinate semialdehyde <=> 2,4-Dihydroxyhept-2-enedioate. Succinate semialdehyde + Pyruvate <=> 2,4-Dihydroxyhept-2-enedioate (R01647, EC 4.1.2.52). Catalysed by 4-hydroxy-2-oxoheptanedioate aldolase: hpaI (D5067_0020020).
- Succinate semialdehyde <=> Succinate. Succinate semialdehyde + NAD+ + H2O <=> Succinate + NADH + H+ (R00713, EC 1.2.1.16, 1.2.1.24). Catalysed by succinate-semialdehyde dehydrogenase / glutarate-semialdehyde dehydrogenase: D5067_0002425, D5067_0020085; succinate-semialdehyde dehydrogenase: D5067_0011870.
- Succinate semialdehyde <=> Succinate. Succinate semialdehyde + NADP+ + H2O <=> Succinate + NADPH + H+ (R00714, EC 1.2.1.16, 1.2.1.79). Catalysed by succinate-semialdehyde dehydrogenase / glutarate-semialdehyde dehydrogenase: D5067_0002425, D5067_0020085; succinate-semialdehyde dehydrogenase: D5067_0011870.
- (S)-3-Hydroxybutanoyl-CoA <=> Acetoacetyl-CoA. (S)-3-Hydroxybutanoyl-CoA + NADP+ <=> Acetoacetyl-CoA + NADPH + H+ (R01976, EC 1.1.1.157). Catalysed by 3-hydroxybutyryl-CoA dehydrogenase: paaC.
- L-Glutamate <=> L-Glutamine. 2 L-Glutamate + NADP+ <=> L-Glutamine + 2-Oxoglutarate + NADPH + H+ (R00114, EC 1.4.1.13). Catalysed by glutamate synthase (NADPH) large chain: gltB; glutamate synthase (NADPH) small chain: D5067_0002530.
- 2-Oxoglutarate <=> Succinyl-CoA. 2-Oxoglutarate + CoA + NAD+ <=> Succinyl-CoA + CO2 + NADH + H+ (R08549, EC 1.2.1.105). Catalysed by 2-oxoglutarate dehydrogenase E1 component: sucA (D5067_0016290); dihydrolipoyl dehydrogenase: lpdA; 2-oxoglutarate dehydrogenase E2 component (dihydrolipoamide succinyltransferase): odhB (D5067_0016285).
- 4-Aminobutanoate <=> Succinate semialdehyde. 4-Aminobutanoate + 2-Oxoglutarate <=> Succinate semialdehyde + L-Glutamate (R01648, EC 2.6.1.19). Catalysed by 4-aminobutyrate aminotransferase: D5067_0001450.
- L-Glutamate <=> L-Glutamyl-tRNA(Glu). tRNA(Glu) + L-Glutamate + ATP <=> L-Glutamyl-tRNA(Glu) + Diphosphate + AMP (R05578, EC 6.1.1.17). Catalysed by glutamyl-tRNA synthetase: gltX (D5067_0006760).
- L-Glutamyl-tRNA(Glu) <=> (S)-4-Amino-5-oxopentanoate. L-Glutamyl-tRNA(Glu) + NADPH + H+ <=> (S)-4-Amino-5-oxopentanoate + tRNA(Glu) + NADP+ (R04109, EC 1.2.1.70). Catalysed by glutamyl-tRNA reductase: hemA (D5067_0010005).
- (S)-4-Amino-5-oxopentanoate <=> 5-Aminolevulinate. 5-Aminolevulinate <=> (S)-4-Amino-5-oxopentanoate (R02272, EC 5.4.3.8). Catalysed by glutamate-1-semialdehyde 2,1-aminomutase: hemL (D5067_0018890).
- 5-Aminolevulinate <=> Porphobilinogen. 2 5-Aminolevulinate <=> Porphobilinogen + 2 H2O (R00036, EC 4.2.1.24). Catalysed by porphobilinogen synthase: hemB (D5067_0018125).
- Porphobilinogen <=> Hydroxymethylbilane. 4 Porphobilinogen + H2O <=> Hydroxymethylbilane + 4 Ammonia (R00084, EC 2.5.1.61). Catalysed by hydroxymethylbilane synthase: hemC (D5067_0000890).
- Hydroxymethylbilane <=> Uroporphyrinogen III. Hydroxymethylbilane <=> Uroporphyrinogen III + H2O (R03165, EC 4.2.1.75). Catalysed by uroporphyrinogen-III synthase: hemD (D5067_0000885).
- Uroporphyrinogen III <=> Precorrin 2. 2 S-Adenosyl-L-methionine + Uroporphyrinogen III <=> 2 S-Adenosyl-L-homocysteine + Precorrin 2 (R03194, EC 2.1.1.107). Catalysed by uroporphyrin-III C-methyltransferase / precorrin-2 dehydrogenase / sirohydrochlorin ferrochelatase: cobA (D5067_0001795), cobA (D5067_0004825); uroporphyrin-III C-methyltransferase: hemX (D5067_0000880).
- Precorrin 2 <=> Sirohydrochlorin. Precorrin 2 + NAD+ <=> Sirohydrochlorin + NADH + H+ (R03947, EC 1.3.1.76). Catalysed by uroporphyrin-III C-methyltransferase / precorrin-2 dehydrogenase / sirohydrochlorin ferrochelatase: cobA.
- Isocitrate <=> Glyoxylate. Isocitrate <=> Succinate + Glyoxylate (R00479, EC 4.1.3.1). Catalysed by isocitrate/methylisocitrate lyase: aceA.
- 3-Phospho-D-glycerate <=> 3-Phosphonooxypyruvate. 3-Phospho-D-glycerate + NAD+ <=> 3-Phosphonooxypyruvate + NADH + H+ (R01513, EC 1.1.1.95). Catalysed by D-3-phosphoglycerate dehydrogenase / 2-oxoglutarate reductase: serA (D5067_0004145).
- Glycerone phosphate <=> Methylglyoxal. Glycerone phosphate <=> Methylglyoxal + Orthophosphate (R01016, EC 4.2.3.3). Catalysed by methylglyoxal synthase: mgsA (D5067_0014960).
- D-Ribose 5-phosphate <=> 5-Phospho-alpha-D-ribose 1-diphosphate. ATP + D-Ribose 5-phosphate <=> AMP + 5-Phospho-alpha-D-ribose 1-diphosphate (R01049, EC 2.7.6.1). Catalysed by ribose-phosphate pyrophosphokinase: D5067_0009990.
- L-Serine <=> O-Acetyl-L-serine. L-Serine + Acetyl-CoA <=> O-Acetyl-L-serine + CoA (R00586, EC 2.3.1.30). Catalysed by serine O-acetyltransferase: cysE (D5067_0000760).
- Hydrogen sulfide + O-Acetyl-L-serine <=> Acetate + L-Cysteine. O-Acetyl-L-serine + Hydrogen sulfide <=> L-Cysteine + Acetate (R00897, EC 2.5.1.47). Catalysed by cysteine synthase: cysK (D5067_0006695), D5067_0017725.
- L-Serine <=> 5,10-Methylenetetrahydromethanopterin. L-Serine + 5,6,7,8-Tetrahydromethanopterin <=> 5,10-Methylenetetrahydromethanopterin + Glycine + H2O (R09099, EC 2.1.2.1). Catalysed by glycine hydroxymethyltransferase: D5067_0006175.
- 2-Phospho-D-glycerate <=> 3-Phospho-D-glycerate (R01518, EC 5.4.2.11, 5.4.2.12). Catalysed by 2,3-bisphosphoglycerate-dependent phosphoglycerate mutase: gpmA (D5067_0016150); 2,3-bisphosphoglycerate-independent phosphoglycerate mutase: gpmM (D5067_0000735); 2,3-bisphosphoglycerate-dependent phosphoglycerate mutase: gpmB (D5067_0019695).
- alpha-D-Glucose 6-phosphate <=> beta-D-Fructose 6-phosphate (R02740, EC 5.3.1.9). Catalysed by glucose-6-phosphate isomerase: D5067_0021915; glucose-6-phosphate isomerase, archaeal: D5067_0019505, D5067_0019510.
- 4-Hydroxybenzoate <=> Phenol. 4-Hydroxybenzoate <=> Phenol + CO2 (R01238, EC 4.1.1.61). Catalysed by vanillate/4-hydroxybenzoate decarboxylase subunit C: D5067_0004915; flavin prenyltransferase: D5067_0004910, D5067_0007135; vanillate/4-hydroxybenzoate decarboxylase subunit D: D5067_0004920.
- Formate <=> CO2. Formate + NAD+ <=> H+ + CO2 + NADH (R00519, EC 1.17.1.9). Catalysed by formate dehydrogenase major subunit: fdnG (D5067_0023040); formate dehydrogenase iron-sulfur subunit: fdxH (D5067_0023045); formate dehydrogenase subunit gamma: fdoI (D5067_0023050).
- S-(Hydroxymethyl)glutathione <=> S-Formylglutathione. S-(Hydroxymethyl)glutathione + NAD+ <=> S-Formylglutathione + NADH + H+ (R06983, EC 1.1.1.284). Catalysed by S-(hydroxymethyl)glutathione dehydrogenase / alcohol dehydrogenase: D5067_0012090.
- S-Formylglutathione <=> Formate. S-Formylglutathione + H2O <=> Formate + Glutathione (R00527, EC 3.1.2.12). Catalysed by S-formylglutathione hydrolase: fghA (D5067_0007670).
- D-Gluconic acid <=> 6-Phospho-D-gluconate. ATP + D-Gluconic acid <=> ADP + 6-Phospho-D-gluconate (R01737, EC 2.7.1.12). Catalysed by gluconokinase: gntK (D5067_0001550).
- D-Gluconic acid <=> 2-Keto-D-gluconic acid. D-Gluconic acid + NADP+ <=> 2-Keto-D-gluconic acid + NADPH + H+ (R01739, EC 1.1.1.215). Catalysed by glyoxylate/hydroxypyruvate/2-ketogluconate reductase: ghrB.
- 2-Dehydro-3-deoxy-D-gluconate <=> (4S)-4,6-Dihydroxy-2,5-dioxohexanoate. 2-Dehydro-3-deoxy-D-gluconate + NAD+ <=> (4S)-4,6-Dihydroxy-2,5-dioxohexanoate + NADH + H+ (R01542, EC 1.1.1.127). Catalysed by 2-dehydro-3-deoxy-D-gluconate 5-dehydrogenase: kduD (D5067_0004440), kduD (D5067_0013620).
- L-Aspartate 4-semialdehyde <=> (2S,4S)-4-Hydroxy-2,3,4,5-tetrahydrodipicolinate. L-Aspartate 4-semialdehyde + Pyruvate <=> (2S,4S)-4-Hydroxy-2,3,4,5-tetrahydrodipicolinate + H2O (R10147, EC 4.3.3.7). Catalysed by 4-hydroxy-tetrahydrodipicolinate synthase: dapA (D5067_0006520).
- L-2,4-Diaminobutanoate <=> 1,3-Diaminopropane. L-2,4-Diaminobutanoate <=> 1,3-Diaminopropane + CO2 (R07650, EC 4.1.1.86). Catalysed by L-2,4-diaminobutyrate decarboxylase: D5067_0007905.
- 2-Oxohept-3-enedioate <=> 2,4-Dihydroxyhept-2-enedioate. 2-Oxohept-3-enedioate + H2O <=> 2,4-Dihydroxyhept-2-enedioate (R04132, EC 4.2.1.-). Catalysed by 2-oxo-hept-3-ene-1,7-dioate hydratase: hpaH (D5067_0020015).
- 3-Hydroxypimeloyl-CoA <=> 3-Oxopimeloyl-CoA. 3-Hydroxypimeloyl-CoA + NAD+ <=> 3-Oxopimeloyl-CoA + NADH + H+ (R05305, EC 1.1.1.35). Catalysed by 3-hydroxyacyl-CoA dehydrogenase / enoyl-CoA hydratase / 3-hydroxybutyryl-CoA epimerase: fadJ; 3-hydroxyacyl-CoA dehydrogenase / enoyl-CoA hydratase / 3-hydroxybutyryl-CoA epimerase / enoyl-CoA isomerase: fadB.
- 3-Oxopimeloyl-CoA <=> Glutaryl-CoA. 3-Oxopimeloyl-CoA + CoA <=> Glutaryl-CoA + Acetyl-CoA (R05586, EC 2.3.1.16). Catalysed by acetyl-CoA acyltransferase: fadA, fadI.
- 5-Hydroxyisourate <=> 5-Hydroxy-2-oxo-4-ureido-2,5-dihydro-1H-imidazole-5-carboxylate. 5-Hydroxyisourate + H2O <=> 5-Hydroxy-2-oxo-4-ureido-2,5-dihydro-1H-imidazole-5-carboxylate (R06601, EC 3.5.2.17). Catalysed by 5-hydroxyisourate hydrolase: uraH (D5067_0000420), uraH (D5067_0014835).
- 5-Hydroxy-2-oxo-4-ureido-2,5-dihydro-1H-imidazole-5-carboxylate <=> (S)-Allantoin. 5-Hydroxy-2-oxo-4-ureido-2,5-dihydro-1H-imidazole-5-carboxylate <=> (S)-Allantoin + CO2 (R06604, EC 4.1.1.97). Catalysed by 2-oxo-4-hydroxy-4-carboxy-5-ureidoimidazoline decarboxylase: uraD (D5067_0014840).
- (S)-Allantoin <=> Allantoate. (S)-Allantoin + H2O <=> Allantoate (R02425, EC 3.5.2.5). Catalysed by allantoinase: puuE (D5067_0014810).
- Urea <=> HCO3- + Ammonia. Urea + 2 H2O <=> HCO3- + 2 Ammonia (R13420, EC 3.5.1.5). Catalysed by urease subunit alpha: ureC (D5067_0003315); urease subunit beta: D5067_0003320; urease subunit gamma: D5067_0003325.
- Ammonia <=> L-Glutamine. ATP + L-Glutamate + Ammonia <=> ADP + Orthophosphate + L-Glutamine (R00253, EC 6.3.1.2). Catalysed by glutamine synthetase: D5067_0023145.
- Allantoate <=> (S)-Ureidoglycine. Allantoate + H2O <=> (S)-Ureidoglycine + Ammonia + CO2 (R02423, EC 3.5.3.9). Catalysed by allantoate deiminase: hpxK (D5067_0014755).
- (S)-Allantoin <=> (R)(-)-Allantoin (R03925, EC 5.1.99.3). Catalysed by allantoin racemase: hpxA (D5067_0014815).
- Urate <=> 5-Hydroxyisourate. Urate + NADH + H+ + Oxygen <=> 5-Hydroxyisourate + NAD+ + H2O (R09514, EC 1.14.13.113). Catalysed by FAD-dependent urate hydroxylase: hpxO (D5067_0014845).
- Dimethyl sulfide <=> Dimethyl sulfoxide. Dimethyl sulfide + Menaquinone + H2O <=> Dimethyl sulfoxide + Menaquinol (R09501, EC 1.8.5.3). Catalysed by anaerobic dimethyl sulfoxide reductase subunit A: dmsA (D5067_0015250); anaerobic dimethyl sulfoxide reductase subunit B: dmsB (D5067_0015245); anaerobic dimethyl sulfoxide reductase subunit C: D5067_0015240.
- 3'-Phosphoadenylyl sulfate <=> Adenylyl sulfate. 3'-Phosphoadenylyl sulfate + H2O <=> Adenylyl sulfate + Orthophosphate (R00508, EC 3.1.3.7). Catalysed by 3'(2'), 5'-bisphosphate nucleotidase: cysQ (D5067_0020775).
- O-Succinyl-L-homoserine + Hydrogen sulfide <=> L-Homocysteine + Succinate (R01288, EC 2.5.1.48). Catalysed by cystathionine gamma-synthase: metB (D5067_0022760).
- Thiosulfate <=> Sulfite. Thiosulfate + Cyanide ion <=> Sulfite + Thiocyanate (R01931, EC 2.8.1.1). Catalysed by thiosulfate/3-mercaptopyruvate sulfurtransferase: sseA (D5067_0006270); thiosulfate sulfurtransferase: glpE (D5067_0001600).
- Carbamoyl phosphate <=> Ammonia + CO2. ATP + Ammonia + HCO3- <=> ADP + Carbamoyl phosphate + H2O (R00150, EC 2.7.2.2). Catalysed by carbamate kinase: D5067_0005445, D5067_0020485.
- D-Glucose 1-phosphate <=> UDP-glucose. UTP + D-Glucose 1-phosphate <=> Diphosphate + UDP-glucose (R00289, EC 2.7.7.9). Catalysed by UTP--glucose-1-phosphate uridylyltransferase: galF (D5067_0008420), galU (D5067_0010145).
- UDP-glucose <=> UDP-glucuronate. UDP-glucose + H2O + 2 NAD+ <=> UDP-glucuronate + 2 NADH + 2 H+ (R00286, EC 1.1.1.22). Catalysed by UDPglucose 6-dehydrogenase: D5067_0008490.
- O-Phospho-L-serine <=> L-Serine. O-Phospho-L-serine + H2O <=> L-Serine + Orthophosphate (R00582, EC 3.1.3.3). Catalysed by phosphoserine phosphatase: D5067_0019740.
- (R)-Lactate <=> Pyruvate. (R)-Lactate + NAD+ <=> Pyruvate + NADH + H+ (R00704, EC 1.1.1.28). Catalysed by D-lactate dehydrogenase (quinone): D5067_0007795; D-lactate dehydrogenase: D5067_0012505.
- Ethanol <=> Acetaldehyde. Ethanol + NADP+ <=> Acetaldehyde + NADPH + H+ (R00746, EC 1.1.1.2). Catalysed by alcohol/geraniol dehydrogenase (NADP+): D5067_0002555.
- Ethanol <=> Acetaldehyde. Ethanol + NAD+ <=> Acetaldehyde + NADH + H+ (R00754, EC 1.1.1.1). Catalysed by alcohol dehydrogenase: fucO (D5067_0022955); S-(hydroxymethyl)glutathione dehydrogenase / alcohol dehydrogenase: D5067_0012090; acetaldehyde dehydrogenase / alcohol dehydrogenase: adhE; alcohol dehydrogenase, propanol-preferring: adhP (D5067_0011425).
- D-Fructose 1-phosphate <=> Glycerone phosphate. D-Fructose 1-phosphate <=> Glycerone phosphate + D-Glyceraldehyde (R02568, EC 4.1.2.13). Catalysed by fructose-bisphosphate aldolase, class II: fbaA, D5067_0021390; fructose-bisphosphate aldolase, class I: fbaB.
- D-Glucose 1-phosphate <=> alpha-D-Glucose. D-Glucose 1-phosphate + H2O <=> alpha-D-Glucose + Orthophosphate (R00947, EC 3.1.3.10). Catalysed by glucose-1-phosphatase: D5067_0014675; glucose-1-phosphatase: yihX (D5067_0023090).
- alpha-D-Glucose <=> beta-D-Glucose (R01602, EC 5.1.3.3). Catalysed by aldose 1-epimerase: galM (D5067_0016145).
- beta-D-Glucose <=> beta-D-Glucose 6-phosphate. ATP + beta-D-Glucose <=> ADP + beta-D-Glucose 6-phosphate (R01600, EC 2.7.1.2). Catalysed by glucokinase: D5067_0006820.
- alpha-D-Glucose <=> alpha-D-Glucose 6-phosphate. ATP + alpha-D-Glucose <=> ADP + alpha-D-Glucose 6-phosphate (R01786, EC 2.7.1.2). Catalysed by glucokinase: D5067_0006820.
- D-Glucose 1-phosphate <=> alpha-D-Glucose 6-phosphate (R00959, EC 5.4.2.2). Catalysed by phosphoglucomutase: D5067_0016400.
- Butanal <=> Butanoyl-CoA. Butanal + CoA + NAD+ <=> Butanoyl-CoA + NADH + H+ (R01172, EC 1.2.1.10). Catalysed by acetaldehyde dehydrogenase / alcohol dehydrogenase: adhE.
- Benzoyl phosphate <=> Benzoate. Benzoyl phosphate + H2O <=> Benzoate + Orthophosphate (R01421, EC 3.6.1.7). Catalysed by acylphosphatase: D5067_0014930.
- D-Glucuronate <=> D-Fructuronate (R01482, EC 5.3.1.12). Catalysed by glucuronate isomerase: uxaC.
- Pyridoxine <=> Pyridoxal. Pyridoxine + NADP+ <=> Pyridoxal + NADPH + H+ (R01708, EC 1.1.1.65). Catalysed by pyridoxine 4-dehydrogenase: D5067_0012890.
- Pyridoxamine <=> Pyridoxal. Pyridoxamine + H2O + Oxygen <=> Pyridoxal + Ammonia + Hydrogen peroxide (R01710, EC 1.4.3.5). Catalysed by pyridoxamine 5'-phosphate oxidase: pdxH (D5067_0013115).
- Pyridoxine <=> Pyridoxal. Pyridoxine + Oxygen <=> Pyridoxal + Hydrogen peroxide (R01711, EC 1.4.3.5). Catalysed by pyridoxamine 5'-phosphate oxidase: pdxH.
- L-Homoserine <=> O-Phospho-L-homoserine. ATP + L-Homoserine <=> ADP + O-Phospho-L-homoserine (R01771, EC 2.7.1.39). Catalysed by homoserine kinase: thrB (D5067_0019640).
- O-Phospho-L-homoserine <=> L-Threonine. O-Phospho-L-homoserine + H2O <=> L-Threonine + Orthophosphate (R01466, EC 4.2.3.1). Catalysed by threonine synthase: thrC (D5067_0019635).
- L-Threonine <=> Glycine. L-Threonine <=> Glycine + Acetaldehyde (R00751, EC 4.1.2.48). Catalysed by threonine aldolase: ltaE (D5067_0015380).
- L-Homoserine <=> L-Aspartate 4-semialdehyde. L-Homoserine + NAD+ <=> L-Aspartate 4-semialdehyde + NADH + H+ (R01773, EC 1.1.1.3). Catalysed by bifunctional aspartokinase / homoserine dehydrogenase 1: thrA; bifunctional aspartokinase / homoserine dehydrogenase 2: D5067_0022755.
- L-Homoserine <=> L-Aspartate 4-semialdehyde. L-Homoserine + NADP+ <=> L-Aspartate 4-semialdehyde + NADPH + H+ (R01775, EC 1.1.1.3). Catalysed by bifunctional aspartokinase / homoserine dehydrogenase 1: thrA; bifunctional aspartokinase / homoserine dehydrogenase 2: D5067_0022755.
- L-Homoserine <=> O-Succinyl-L-homoserine. Succinyl-CoA + L-Homoserine <=> CoA + O-Succinyl-L-homoserine (R01777, EC 2.3.1.46). Catalysed by homoserine O-succinyltransferase/O-acetyltransferase: metA (D5067_0021985).
- Pectin <=> Pectate. Pectin + n H2O <=> n Methanol + Pectate (R02362, EC 3.1.1.11). Catalysed by pectinesterase: D5067_0016085.
- Pectate <=> 4-(4-Deoxy-alpha-D-gluc-4-enuronosyl)-D-galacturonate. Pectate <=> 4-(4-Deoxy-alpha-D-gluc-4-enuronosyl)-D-galacturonate + Pectate (R02361, EC 4.2.2.9). Catalysed by pectate disaccharide-lyase: D5067_0023365.
- 4-(4-Deoxy-alpha-D-gluc-4-enuronosyl)-D-galacturonate <=> 5-Dehydro-4-deoxy-D-glucuronate. 4-(4-Deoxy-alpha-D-gluc-4-enuronosyl)-D-galacturonate <=> 2 5-Dehydro-4-deoxy-D-glucuronate (R04382, EC 4.2.2.6). Catalysed by oligogalacturonide lyase: D5067_0004430.
- L-Rhamnose <=> L-Rhamnulose (R02437, EC 5.3.1.14). Catalysed by L-rhamnose isomerase: rhaA (D5067_0022925).
- L-Rhamnulose <=> L-Rhamnulose 1-phosphate. ATP + L-Rhamnulose <=> ADP + L-Rhamnulose 1-phosphate (R03014, EC 2.7.1.5). Catalysed by rhamnulokinase: rhaB (D5067_0022920).
- L-Rhamnulose 1-phosphate <=> (S)-Lactaldehyde + Glycerone phosphate. L-Rhamnulose 1-phosphate <=> Glycerone phosphate + (S)-Lactaldehyde (R02263, EC 4.1.2.19). Catalysed by rhamnulose-1-phosphate aldolase: rhaD (D5067_0022930).
- (S)-Lactaldehyde <=> (S)-Lactate. (S)-Lactaldehyde + NAD+ + H2O <=> (S)-Lactate + NADH + H+ (R01446, EC 1.2.1.22). Catalysed by lactaldehyde dehydrogenase / glycolaldehyde dehydrogenase: aldA.
- D-Mannonate <=> D-Fructuronate. D-Mannonate + NAD+ <=> D-Fructuronate + NADH + H+ (R02454, EC 1.1.1.57). Catalysed by fructuronate reductase: D5067_0012540.
- 4-Hydroxyphenylacetate <=> 3,4-Dihydroxyphenylacetate. 4-Hydroxyphenylacetate + Oxygen + NADH + H+ <=> 3,4-Dihydroxyphenylacetate + NAD+ + H2O (R02698, EC 1.14.14.9). Catalysed by 4-hydroxyphenylacetate 3-monooxygenase: hpaB (D5067_0020035); flavin reductase (NADH): D5067_0020040.
- N-Succinyl-LL-2,6-diaminoheptanedioate <=> LL-2,6-Diaminoheptanedioate. N-Succinyl-LL-2,6-diaminoheptanedioate + H2O <=> Succinate + LL-2,6-Diaminoheptanedioate (R02734, EC 3.5.1.18). Catalysed by succinyl-diaminopimelate desuccinylase: dapE (D5067_0006555).
- LL-2,6-Diaminoheptanedioate <=> meso-2,6-Diaminoheptanedioate (R02735, EC 5.1.1.7). Catalysed by diaminopimelate epimerase: dapF (D5067_0000910).
- meso-2,6-Diaminoheptanedioate <=> L-Lysine. meso-2,6-Diaminoheptanedioate <=> L-Lysine + CO2 (R00451, EC 4.1.1.20). Catalysed by diaminopimelate decarboxylase: lysA (D5067_0004510).
- Oxamate + Carbamoyl phosphate <=> Oxalureate. Carbamoyl phosphate + Oxamate <=> Orthophosphate + Oxalureate (R02937, EC 2.1.3.5). Catalysed by oxamate carbamoyltransferase: D5067_0014800.
- D-Fructose <=> D-Fructose 1-phosphate. Protein N(pi)-phospho-L-histidine + D-Fructose <=> Protein histidine + D-Fructose 1-phosphate (R03232, EC 2.7.1.202). Catalysed by fructose PTS system EIIA component: D5067_0011715; fructose PTS system EIIB component: D5067_0011710; fructose PTS system EIIBC or EIIC component: fruA (D5067_0007640), D5067_0011705, D5067_0020570.
- D-Allose 6-phosphate <=> D-Allulose 6-phosphate (R09030, EC 5.3.1.6). Catalysed by ribose 5-phosphate isomerase B: D5067_0012815.
- D-Allulose 6-phosphate <=> D-Fructose 6-phosphate (R09031, EC 5.1.3.-). Catalysed by D-allulose-6-phosphate 3-epimerase: D5067_0011725.
- Geraniol <=> Geranial. Geraniol + NADP+ <=> Geranial + NADPH + H+ (R03581, EC 1.1.1.183). Catalysed by alcohol/geraniol dehydrogenase (NADP+): D5067_0002555.
- 7-Methyl-3-oxo-6-octenoyl-CoA <=> 5-Methylhex-4-enoyl-CoA + Acetyl-CoA. 7-Methyl-3-oxo-6-octenoyl-CoA + CoA <=> 5-Methylhex-4-enoyl-CoA + Acetyl-CoA (R08091, EC 2.3.1.16). Catalysed by acetyl-CoA acyltransferase: fadA, fadI.
- (2E)-5-Methylhexa-2,4-dienoyl-CoA <=> 3-Hydroxy-5-methylhex-4-enoyl-CoA. (2E)-5-Methylhexa-2,4-dienoyl-CoA + H2O <=> 3-Hydroxy-5-methylhex-4-enoyl-CoA (R08093, EC 4.2.1.17). Catalysed by enoyl-CoA hydratase: D5067_0012405; 3-hydroxyacyl-CoA dehydrogenase / enoyl-CoA hydratase / 3-hydroxybutyryl-CoA epimerase: fadJ; 3-hydroxyacyl-CoA dehydrogenase / enoyl-CoA hydratase / 3-hydroxybutyryl-CoA epimerase / enoyl-CoA isomerase: fadB.
- 3-Hydroxy-5-methylhex-4-enoyl-CoA <=> 5-Methyl-3-oxo-4-hexenoyl-CoA. 3-Hydroxy-5-methylhex-4-enoyl-CoA + NAD+ <=> 5-Methyl-3-oxo-4-hexenoyl-CoA + NADH + H+ (R08094, EC 1.1.1.35). Catalysed by 3-hydroxyacyl-CoA dehydrogenase / enoyl-CoA hydratase / 3-hydroxybutyryl-CoA epimerase: fadJ; 3-hydroxyacyl-CoA dehydrogenase / enoyl-CoA hydratase / 3-hydroxybutyryl-CoA epimerase / enoyl-CoA isomerase: fadB.
- 5-Methyl-3-oxo-4-hexenoyl-CoA <=> 3-Methylcrotonyl-CoA. 5-Methyl-3-oxo-4-hexenoyl-CoA + CoA <=> 3-Methylcrotonyl-CoA + Acetyl-CoA (R08095, EC 2.3.1.16). Catalysed by acetyl-CoA acyltransferase: fadA, fadI.
- 4-Hydroxyphenylglyoxylate <=> 4-Hydroxybenzaldehyde. 4-Hydroxyphenylglyoxylate <=> 4-Hydroxybenzaldehyde + CO2 (R02672, EC 4.1.1.7). Catalysed by benzoylformate decarboxylase: D5067_0016995.
- O-Phospho-L-serine <=> 3-Phosphonooxypyruvate. O-Phospho-L-serine + 2-Oxoglutarate <=> 3-Phosphonooxypyruvate + L-Glutamate (R04173, EC 2.6.1.52). Catalysed by phosphoserine aminotransferase: serC (D5067_0015200).
- 2,3,4,5-Tetrahydrodipicolinate <=> (2S,4S)-4-Hydroxy-2,3,4,5-tetrahydrodipicolinate. 2,3,4,5-Tetrahydrodipicolinate + NAD+ + H2O <=> (2S,4S)-4-Hydroxy-2,3,4,5-tetrahydrodipicolinate + NADH + H+ (R04198, EC 1.17.1.8). Catalysed by 4-hydroxy-tetrahydrodipicolinate reductase: dapB (D5067_0019470).
- 2,3,4,5-Tetrahydrodipicolinate <=> (2S,4S)-4-Hydroxy-2,3,4,5-tetrahydrodipicolinate. 2,3,4,5-Tetrahydrodipicolinate + NADP+ + H2O <=> (2S,4S)-4-Hydroxy-2,3,4,5-tetrahydrodipicolinate + NADPH + H+ (R04199, EC 1.17.1.8). Catalysed by 4-hydroxy-tetrahydrodipicolinate reductase: dapB.
- Protoanemonin <=> cis-Acetylacrylate. Protoanemonin + H2O <=> cis-Acetylacrylate (R05510, EC 3.1.1.45). Catalysed by carboxymethylenebutenolidase: D5067_0000995.
- 2,3,4,5-Tetrahydrodipicolinate <=> N-Succinyl-2-L-amino-6-oxoheptanedioate. Succinyl-CoA + 2,3,4,5-Tetrahydrodipicolinate + H2O <=> CoA + N-Succinyl-2-L-amino-6-oxoheptanedioate (R04365, EC 2.3.1.117). Catalysed by 2,3,4,5-tetrahydropyridine-2,6-dicarboxylate N-succinyltransferase: dapD (D5067_0018835).
- N-Succinyl-LL-2,6-diaminoheptanedioate <=> N-Succinyl-2-L-amino-6-oxoheptanedioate. N-Succinyl-LL-2,6-diaminoheptanedioate + 2-Oxoglutarate <=> N-Succinyl-2-L-amino-6-oxoheptanedioate + L-Glutamate (R04475, EC 2.6.1.17). Catalysed by acetylornithine/N-succinyldiaminopimelate aminotransferase: D5067_0001835.
- cis-4-Carboxymethylenebut-2-en-4-olide <=> 2-Maleylacetate. cis-4-Carboxymethylenebut-2-en-4-olide + H2O <=> 2-Maleylacetate (R03893, EC 3.1.1.45). Catalysed by carboxymethylenebutenolidase: D5067_0000995.
- Chloroacetaldehyde <=> Chloroacetic acid. Chloroacetaldehyde + NAD+ + H2O <=> Chloroacetic acid + NADH + H+ (R05286, EC 1.2.1.3). Catalysed by aldehyde dehydrogenase (NAD+): D5067_0020175.
- trans-3-Chloro-2-propene-1-ol <=> trans-3-Chloroallyl aldehyde. trans-3-Chloro-2-propene-1-ol + NAD+ <=> trans-3-Chloroallyl aldehyde + NADH + H+ (R05233, EC 1.1.1.1). Catalysed by alcohol dehydrogenase: fucO; S-(hydroxymethyl)glutathione dehydrogenase / alcohol dehydrogenase: D5067_0012090; acetaldehyde dehydrogenase / alcohol dehydrogenase: adhE; alcohol dehydrogenase, propanol-preferring: adhP.
- trans-3-Chloroallyl aldehyde <=> trans-3-Chloroacrylic acid. trans-3-Chloroallyl aldehyde + H2O <=> trans-3-Chloroacrylic acid + 2 H+ (R05237, EC 1.2.1.3). Catalysed by aldehyde dehydrogenase (NAD+): D5067_0020175.
- cis-3-Chloro-2-propene-1-ol <=> cis-3-Chloroallyl aldehyde. cis-3-Chloro-2-propene-1-ol + NAD+ <=> cis-3-Chloroallyl aldehyde + NADH + H+ (R05234, EC 1.1.1.1). Catalysed by alcohol dehydrogenase: fucO; S-(hydroxymethyl)glutathione dehydrogenase / alcohol dehydrogenase: D5067_0012090; acetaldehyde dehydrogenase / alcohol dehydrogenase: adhE; alcohol dehydrogenase, propanol-preferring: adhP.
- cis-3-Chloroallyl aldehyde <=> cis-3-Chloroacrylic acid. cis-3-Chloroallyl aldehyde + H2O <=> cis-3-Chloroacrylic acid + 2 H+ (R05238, EC 1.2.1.3). Catalysed by aldehyde dehydrogenase (NAD+): D5067_0020175.
- Phenylacetaldehyde <=> Phenylacetic acid. Phenylacetaldehyde + NAD+ + H2O <=> Phenylacetic acid + NADH + H+ (R02536, EC 1.2.1.39). Catalysed by phenylacetaldehyde dehydrogenase: D5067_0012455.
- Benzoylacetyl-CoA <=> Benzoyl-CoA. Benzoylacetyl-CoA + CoA <=> Benzoyl-CoA + Acetyl-CoA (R05506, EC 2.3.1.16). Catalysed by acetyl-CoA acyltransferase: fadA, fadI.
- Phenylpropanoate <=> cis-3-(Carboxy-ethyl)-3,5-cyclo-hexadiene-1,2-diol. Phenylpropanoate + Oxygen + NADH + H+ <=> cis-3-(Carboxy-ethyl)-3,5-cyclo-hexadiene-1,2-diol + NAD+ (R06782, EC 1.14.12.19). Catalysed by 3-phenylpropionate/trans-cinnamate dioxygenase ferredoxin reductase component: D5067_0004015.
- cis-2-Chloro-4-carboxymethylenebut-2-en-1,4-olide <=> 2-Chloromaleylacetate. cis-2-Chloro-4-carboxymethylenebut-2-en-1,4-olide + H2O <=> 2-Chloromaleylacetate (R05511, EC 3.1.1.45). Catalysed by carboxymethylenebutenolidase: D5067_0000995.
- trans-4-Carboxymethylenebut-2-en-4-olide <=> 2-Maleylacetate. trans-4-Carboxymethylenebut-2-en-4-olide + H2O <=> 2-Maleylacetate (R06838, EC 3.1.1.45). Catalysed by carboxymethylenebutenolidase: D5067_0000995.
- D-Mannonate <=> 2-Dehydro-3-deoxy-D-gluconate. D-Mannonate <=> 2-Dehydro-3-deoxy-D-gluconate + H2O (R05606, EC 4.2.1.8). Catalysed by mannonate dehydratase: uxuA (D5067_0007610); mannonate dehydratase: D5067_0011690, D5067_0012555.
- 2,5-Dichloro-carboxymethylenebut-2-en-4-olide <=> 2,5-Dichloro-4-oxohex-2-enedioate. 2,5-Dichloro-carboxymethylenebut-2-en-4-olide + H2O <=> 2,5-Dichloro-4-oxohex-2-enedioate (R06835, EC 3.1.1.45). Catalysed by carboxymethylenebutenolidase: D5067_0000995.
- 1-Hydroxymethylnaphthalene <=> 1-Naphthaldehyde. 1-Hydroxymethylnaphthalene + NAD+ <=> 1-Naphthaldehyde + NADH + H+ (R06917, EC 1.1.1.1). Catalysed by alcohol dehydrogenase: fucO; S-(hydroxymethyl)glutathione dehydrogenase / alcohol dehydrogenase: D5067_0012090; acetaldehyde dehydrogenase / alcohol dehydrogenase: adhE; alcohol dehydrogenase, propanol-preferring: adhP.
- (2-Naphthyl)methanol <=> 2-Naphthaldehyde. (2-Naphthyl)methanol + NAD+ <=> 2-Naphthaldehyde + NADH + H+ (R06927, EC 1.1.1.1). Catalysed by alcohol dehydrogenase: fucO; S-(hydroxymethyl)glutathione dehydrogenase / alcohol dehydrogenase: D5067_0012090; acetaldehyde dehydrogenase / alcohol dehydrogenase: adhE; alcohol dehydrogenase, propanol-preferring: adhP.
- alpha-Oxo-benzeneacetic acid <=> Benzaldehyde. alpha-Oxo-benzeneacetic acid <=> Benzaldehyde + CO2 (R01764, EC 4.1.1.7). Catalysed by benzoylformate decarboxylase: D5067_0016995.
- Trinitrotoluene <=> 4-Hydroxylamino-2,6-dinitrotoluene. Trinitrotoluene + 2 NADPH + 2 H+ <=> 4-Hydroxylamino-2,6-dinitrotoluene + 2 NADP+ + H2O (R08014, EC 1.-.-.-). Catalysed by nitroreductase: nfsA (D5067_0015580); nitroreductase / dihydropteridine reductase: nfsB (D5067_0017215); N-ethylmaleimide reductase: D5067_0013185.
- Trinitrotoluene <=> 4-Hydroxylamino-2,6-dinitrotoluene. Trinitrotoluene + 2 NADH + 2 H+ <=> 4-Hydroxylamino-2,6-dinitrotoluene + 2 NAD+ + H2O (R08017, EC 1.-.-.-). Catalysed by nitroreductase: nfsA; nitroreductase / dihydropteridine reductase: nfsB; N-ethylmaleimide reductase: D5067_0013185.
- Trinitrotoluene <=> 2-Hydroxylamino-4,6-dinitrotoluene. Trinitrotoluene + 2 NADH + 2 H+ <=> 2-Hydroxylamino-4,6-dinitrotoluene + 2 NAD+ + H2O (R08042, EC 1.-.-.-). Catalysed by nitroreductase: nfsA; nitroreductase / dihydropteridine reductase: nfsB; N-ethylmaleimide reductase: D5067_0013185.
- Nerol <=> cis-Citral. Nerol + NADP+ <=> cis-Citral + NADPH + H+ (R08083, EC 1.1.1.183). Catalysed by alcohol/geraniol dehydrogenase (NADP+): D5067_0002555.
- 5-Fluoromuconolactone <=> 2-Maleylacetate. 5-Fluoromuconolactone + H2O <=> 2-Maleylacetate + Hydrofluoric acid (R08120, EC 3.1.1.45). Catalysed by carboxymethylenebutenolidase: D5067_0000995.
- 4-Fluoromuconolactone <=> 2-Maleylacetate. 4-Fluoromuconolactone + H2O <=> 2-Maleylacetate + Hydrofluoric acid (R08121, EC 3.1.1.45). Catalysed by carboxymethylenebutenolidase: D5067_0000995.
- 2,3,5-Trichlorodienelactone <=> 2,3,5-Trichloromaleylacetate. 2,3,5-Trichlorodienelactone + H2O <=> 2,3,5-Trichloromaleylacetate (R09136, EC 3.1.1.45). Catalysed by carboxymethylenebutenolidase: D5067_0000995.
- 3-Chloro-2-methyldienelactone <=> 3-Chloro-2-methylmaleylacetate. 3-Chloro-2-methyldienelactone + H2O <=> 3-Chloro-2-methylmaleylacetate (R09220, EC 3.1.1.45). Catalysed by carboxymethylenebutenolidase: D5067_0000995.
- 2-Chloro-5-methyl-cis-dienelactone <=> 2-Chloro-5-methylmaleylacetate. 2-Chloro-5-methyl-cis-dienelactone + H2O <=> 2-Chloro-5-methylmaleylacetate (R09222, EC 3.1.1.45). Catalysed by carboxymethylenebutenolidase: D5067_0000995.
- Gallate <=> 1,2,3-Trihydroxybenzene. Gallate <=> 1,2,3-Trihydroxybenzene + CO2 (R03247, EC 4.1.1.59). Catalysed by gallate decarboxylase subunit C: D5067_0011595.
- Methanesulfonic acid <=> Sulfite. Methanesulfonic acid + Reduced FMN + Oxygen <=> FMN + Sulfite + H2O + Formaldehyde (R10206, EC 1.14.14.34, 1.14.14.5). Catalysed by FMN reductase: ssuE (D5067_0015055); alkanesulfonate monooxygenase: ssuD (D5067_0015065).
- 2-Amino-2-deoxy-D-gluconate <=> D-Glucosaminate-6-phosphate. 2-Amino-2-deoxy-D-gluconate + Protein N(pi)-phospho-L-histidine <=> D-Glucosaminate-6-phosphate + Protein histidine (R10407, EC 2.7.1.203). Catalysed by D-glucosaminate PTS system EIID component: D5067_0019500.
- Oxamate <=> Ammonia + Oxalate. Oxamate + H2O <=> Oxalate + Ammonia (R11617, EC 3.5.1.126). Catalysed by oxamate amidohydrolase: hpxW (D5067_0014790).
- 3,24-Dioxocholest-4-en-26-oyl-CoA <=> 3-Oxochol-4-en-24-oyl-CoA. 3,24-Dioxocholest-4-en-26-oyl-CoA + CoA <=> 3-Oxochol-4-en-24-oyl-CoA + Propanoyl-CoA (R13467, EC 2.3.1.16). Catalysed by acetyl-CoA acyltransferase: fadA, fadI.
- 3,22-Dioxochol-4-en-24-oyl-CoA <=> 3-Oxopregnene-20-carboxyl-CoA. 3,22-Dioxochol-4-en-24-oyl-CoA + CoA <=> 3-Oxopregnene-20-carboxyl-CoA + Acetyl-CoA (R13471, EC 2.3.1.16). Catalysed by acetyl-CoA acyltransferase: fadA, fadI.
- 3-[(3aS,4S,5R,7aS)-5-Hydroxy-7a-methyl-1-oxooctahydro-1H-inden-4-yl]-3-oxopropanoyl-CoA <=> (3aS,4S,5R,7aS)-5-Hydroxy-7a-methyl-1-oxooctahydro-1H-indene-4-carboxyl-CoA + Acetyl-CoA. 3-[(3aS,4S,5R,7aS)-5-Hydroxy-7a-methyl-1-oxooctahydro-1H-inden-4-yl]-3-oxopropanoyl-CoA + CoA <=> (3aS,4S,5R,7aS)-5-Hydroxy-7a-methyl-1-oxooctahydro-1H-indene-4-carboxyl-CoA + Acetyl-CoA (R13479, EC 2.3.1.16). Catalysed by acetyl-CoA acyltransferase: fadA, fadI.
- 9-Carboxy-6-methyl-3,7-dioxononanoyl-CoA <=> 7-Carboxy-4-methyl-5-oxoheptanoyl-CoA. 9-Carboxy-6-methyl-3,7-dioxononanoyl-CoA + CoA <=> 7-Carboxy-4-methyl-5-oxoheptanoyl-CoA + Acetyl-CoA (R13483, EC 2.3.1.16). Catalysed by acetyl-CoA acyltransferase: fadA, fadI.

Other genes on the map
- kduI (D5067_0004435): 5-dehydro-4-deoxy-D-glucuronate isomerase [K01815; EC 5.3.1.17]
- fdx (D5067_0006245): ISC system 2Fe-2S type ferredoxin [K04755]
- D5067_0004495: cupin domain-containing protein [K26933; EC 4.2.99.25]

Modules complete in this genome
- Pentose phosphate pathway (Pentose phosphate cycle) (M00004)
- Pentose phosphate pathway, oxidative phase, glucose-6P => ribulose-5P (M00006)
- Pentose phosphate pathway, non-oxidative phase, fructose-6P => ribose-5P (M00007)
- Entner-Doudoroff pathway, glucose-6P => glyceraldehyde-3P + pyruvate (M00008)
- Assimilatory sulfate reduction, sulfate => H2S (M00176)
- Homoprotocatechuate degradation, homoprotocatechuate => 2-oxohept-3-enedioate (M00533)
- Ascorbate degradation, ascorbate => D-xylulose-5P (M00550)
- Dissimilatory nitrate reduction, nitrate => ammonia (M00530)
- Galacturonate degradation, bacteria, galacturonate => pyruvate + glyceraldehyde-3P (M00631)
- Phosphate acetyltransferase-acetate kinase pathway, acetyl-CoA => acetate (M00579)
- CAM (Crassulacean acid metabolism), dark (M00168)
- Phenylacetate degradation, phenylaxetate => acetyl-CoA/succinyl-CoA (M00878)
